Pathway: Peptidoglycan biosynthesis - Brachyspira pilosicoli P43/6/78
KEGG pathway bpip00550
Organism: Brachyspira pilosicoli P43/6/78 (Prokaryotes > Bacteria > Spirochaetota > Brachyspira)
Genes are placed on KEGG's reference pathway by orthology. The organism may not use every step.
Only part of this genome's gene assignments is listed here.
Class: Metabolism > Glycan biosynthesis and metabolism

Peptidoglycan is a macromolecule made of long aminosugar strands cross-linked by short peptides. It forms the cell wall in bacteria surrounding the cytoplasmic membrane. The glycan strands are typically comprised of repeating N-acetylglucosamine (GlcNAc) and N-acetylmuramic acid (MurNAc) disaccharides. Each MurNAc is linked to a peptide of three to five amino acid residues. Disaccharide subunits are first assembled on the cytoplasmic side of the bacterial membrane on a polyisoprenoid anchor (lipid I and II). Polymerization of disaccharide subunits by transglycosylases and cross-linking of glycan strands by transpeptidases occur on the other side of the membrane. Bacterial cell wall biosynthesis inhibitors form a major class of antibiotics.

## Reactions
UDP-N-acetyl-alpha-D-glucosamine => UDP-N-acetyl-3-(1-carboxyvinyl)-D-glucosamine. Phosphoenolpyruvate + UDP-N-acetyl-alpha-D-glucosamine <=> UDP-N-acetyl-3-(1-carboxyvinyl)-D-glucosamine + Orthophosphate (R00660, EC 2.5.1.7). Catalysed by UDP-N-acetylglucosamine 1-carboxyvinyltransferase: BPP43_08725.
UDP-N-acetyl-3-(1-carboxyvinyl)-D-glucosamine => UDP-N-acetylmuramate. UDP-N-acetylmuramate + NAD+ <=> UDP-N-acetyl-3-(1-carboxyvinyl)-D-glucosamine + NADH + H+ (R03191, EC 1.3.1.98). Catalysed by UDP-N-acetylmuramate dehydrogenase: BPP43_04380, BPP43_11405.
UDP-N-acetylmuramate => UDP-N-acetylmuramoyl-L-alanine. ATP + UDP-N-acetylmuramate + L-Alanine <=> ADP + Orthophosphate + UDP-N-acetylmuramoyl-L-alanine (R03193, EC 6.3.2.8). Catalysed by UDP-N-acetylmuramate--alanine ligase: BPP43_04385.
UDP-N-acetylmuramoyl-L-alanine => UDP-N-acetylmuramoyl-L-alanyl-D-glutamate. ATP + UDP-N-acetylmuramoyl-L-alanine + D-Glutamate <=> ADP + Orthophosphate + UDP-N-acetylmuramoyl-L-alanyl-D-glutamate (R02783, EC 6.3.2.9). Catalysed by UDP-N-acetylmuramoylalanine--D-glutamate ligase: BPP43_03085.
UDP-N-acetylmuramoyl-L-alanyl-gamma-D-glutamyl-L-lysine + D-Alanyl-D-alanine => UDPMurNAc(oyl-L-Ala-D-gamma-Glu-L-Lys-D-Ala-D-Ala). ATP + UDP-N-acetylmuramoyl-L-alanyl-gamma-D-glutamyl-L-lysine + D-Alanyl-D-alanine <=> ADP + Orthophosphate + UDPMurNAc(oyl-L-Ala-D-gamma-Glu-L-Lys-D-Ala-D-Ala) (R04573, EC 6.3.2.10). Catalysed by UDP-N-acetylmuramoyl-tripeptide--D-alanyl-D-alanine ligase: BPP43_03460.
UDPMurNAc(oyl-L-Ala-D-gamma-Glu-L-Lys-D-Ala-D-Ala) + di-trans,poly-cis-Undecaprenyl phosphate => MurAc(oyl-L-Ala-D-gamma-Glu-L-Lys-D-Ala-D-Ala)-diphospho-undecaprenol. UDPMurNAc(oyl-L-Ala-D-gamma-Glu-L-Lys-D-Ala-D-Ala) + di-trans,poly-cis-Undecaprenyl phosphate <=> UMP + MurAc(oyl-L-Ala-D-gamma-Glu-L-Lys-D-Ala-D-Ala)-diphospho-undecaprenol (R05629, EC 2.7.8.13). Catalysed by phospho-N-acetylmuramoyl-pentapeptide-transferase: BPP43_05395.
MurAc(oyl-L-Ala-D-gamma-Glu-L-Lys-D-Ala-D-Ala)-diphospho-undecaprenol => Undecaprenyl-diphospho-N-acetylmuramoyl-(N-acetylglucosamine)-L-alanyl-gamma-D-glutamyl-L-lysyl-D-alanyl-D-alanine. MurAc(oyl-L-Ala-D-gamma-Glu-L-Lys-D-Ala-D-Ala)-diphospho-undecaprenol + UDP-N-acetyl-alpha-D-glucosamine <=> Undecaprenyl-diphospho-N-acetylmuramoyl-(N-acetylglucosamine)-L-alanyl-gamma-D-glutamyl-L-lysyl-D-alanyl-D-alanine + UDP (R05662, EC 2.4.1.227). Catalysed by UDP-N-acetylglucosamine--N-acetylmuramyl-(pentapeptide) pyrophosphoryl-undecaprenol N-acetylglucosamine transferase: BPP43_03295.
UDP-N-acetylmuramoyl-L-alanyl-gamma-D-glutamyl-meso-2,6-diaminopimelate + D-Alanyl-D-alanine => UDP-N-acetylmuramoyl-L-alanyl-D-glutamyl-6-carboxy-L-lysyl-D-alanyl-D-alanine. ATP + UDP-N-acetylmuramoyl-L-alanyl-gamma-D-glutamyl-meso-2,6-diaminopimelate + D-Alanyl-D-alanine <=> ADP + Orthophosphate + UDP-N-acetylmuramoyl-L-alanyl-D-glutamyl-6-carboxy-L-lysyl-D-alanyl-D-alanine (R04617, EC 6.3.2.10). Catalysed by UDP-N-acetylmuramoyl-tripeptide--D-alanyl-D-alanine ligase: BPP43_03460.
UDP-N-acetylmuramoyl-L-alanyl-D-glutamyl-6-carboxy-L-lysyl-D-alanyl-D-alanine + di-trans,poly-cis-Undecaprenyl phosphate => Undecaprenyl-diphospho-N-acetylmuramoyl-L-alanyl-D-glutamyl-meso-2,6-diaminopimeloyl-D-alanyl-D-alanine. UDP-N-acetylmuramoyl-L-alanyl-D-glutamyl-6-carboxy-L-lysyl-D-alanyl-D-alanine + di-trans,poly-cis-Undecaprenyl phosphate <=> UMP + Undecaprenyl-diphospho-N-acetylmuramoyl-L-alanyl-D-glutamyl-meso-2,6-diaminopimeloyl-D-alanyl-D-alanine (R05630, EC 2.7.8.13). Catalysed by phospho-N-acetylmuramoyl-pentapeptide-transferase: BPP43_05395.
Undecaprenyl-diphospho-N-acetylmuramoyl-L-alanyl-D-glutamyl-meso-2,6-diaminopimeloyl-D-alanyl-D-alanine => Undecaprenyl-diphospho-N-acetylmuramoyl-(N-acetylglucosamine)-L-alanyl-D-glutamyl-meso-2,6-diaminopimeloyl-D-alanyl-D-alanine. Undecaprenyl-diphospho-N-acetylmuramoyl-L-alanyl-D-glutamyl-meso-2,6-diaminopimeloyl-D-alanyl-D-alanine + UDP-N-acetyl-alpha-D-glucosamine <=> Undecaprenyl-diphospho-N-acetylmuramoyl-(N-acetylglucosamine)-L-alanyl-D-glutamyl-meso-2,6-diaminopimeloyl-D-alanyl-D-alanine + UDP (R05032, EC 2.4.1.227). Catalysed by UDP-N-acetylglucosamine--N-acetylmuramyl-(pentapeptide) pyrophosphoryl-undecaprenol N-acetylglucosamine transferase: BPP43_03295.
UDP-N-acetyl-3-(1-carboxyvinyl)-D-glucosamine => UDP-N-acetylmuramate. UDP-N-acetylmuramate + NADP+ <=> UDP-N-acetyl-3-(1-carboxyvinyl)-D-glucosamine + NADPH + H+ (R03192, EC 1.3.1.98). Catalysed by UDP-N-acetylmuramate dehydrogenase: BPP43_04380, BPP43_11405.
D-Alanine <=> D-Alanyl-D-alanine. ATP + 2 D-Alanine <=> ADP + Orthophosphate + D-Alanyl-D-alanine (R01150, EC 6.3.2.4). Catalysed by D-alanine-D-alanine ligase: BPP43_08920.
trans,trans-Farnesyl diphosphate => di-trans,poly-cis-Undecaprenyl diphosphate. trans,trans-Farnesyl diphosphate + 8 Isopentenyl diphosphate <=> di-trans,poly-cis-Undecaprenyl diphosphate + 8 Diphosphate (R06447, EC 2.5.1.31). Catalysed by undecaprenyl diphosphate synthase: BPP43_00385.
di-trans,poly-cis-Undecaprenyl diphosphate => di-trans,poly-cis-Undecaprenyl phosphate. di-trans,poly-cis-Undecaprenyl diphosphate + H2O <=> di-trans,poly-cis-Undecaprenyl phosphate + Orthophosphate (R05627, EC 3.6.1.27). Catalysed by undecaprenyl-diphosphatase: BPP43_05550.

## Other genes on the map
BPP43_04455: putative penicillin-binding protein 3 [K03587; EC 3.4.16.4]
BPP43_01240: putative penicillin-binding protein 1A [K05366; EC 2.4.99.28, 3.4.16.4]
BPP43_05160: 1C family penicillin-binding protein [K05367; EC 2.4.99.28]
BPP43_06450: peptidoglycan synthesis penicillin-binding protein 2 [K05515; EC 3.4.16.4]
